Pathway: Biosynthesis of cofactors - Pontibacillus chungwhensis
KEGG pathway pchu01240
Organism: Pontibacillus chungwhensis (Prokaryotes > Bacteria > Bacilli > Pontibacillus)
Projected from a reference pathway through KEGG orthologs, so not all of it need apply to this organism.
Class: Pathway map

Riboflavin biosynthesis, plants and bacteria, GTP => riboflavin/FMN/FAD (module M00125, complete in this genome):
Step 1: GTP => 2,5-Diamino-6-(5-phospho-D-ribosylamino)pyrimidin-4(3H)-one. GTP + 4 H2O <=> Formate + 2,5-Diamino-6-(5-phospho-D-ribosylamino)pyrimidin-4(3H)-one + 2 Orthophosphate (R00425, EC 3.5.4.25). Catalysed by 3,4-dihydroxy 2-butanone 4-phosphate synthase / GTP cyclohydrolase II: QNI29_19960.
Step 2: 2,5-Diamino-6-(5-phospho-D-ribosylamino)pyrimidin-4(3H)-one => 5-Amino-6-(5'-phosphoribosylamino)uracil. 2,5-Diamino-6-(5-phospho-D-ribosylamino)pyrimidin-4(3H)-one + H2O <=> 5-Amino-6-(5'-phosphoribosylamino)uracil + Ammonia (R03459, EC 3.5.4.26). Catalysed by diaminohydroxyphosphoribosylaminopyrimidine deaminase / 5-amino-6-(5-phosphoribosylamino)uracil reductase: ribD (QNI29_19970).
Step 3: 5-Amino-6-(5'-phosphoribosylamino)uracil => 5-Amino-6-(5'-phospho-D-ribitylamino)uracil. 5-Amino-6-(5'-phospho-D-ribitylamino)uracil + NADP+ <=> 5-Amino-6-(5'-phosphoribosylamino)uracil + NADPH + H+ (R03458, EC 1.1.1.193). Catalysed by diaminohydroxyphosphoribosylaminopyrimidine deaminase / 5-amino-6-(5-phosphoribosylamino)uracil reductase: ribD.
Step 4: 5-Amino-6-(5'-phospho-D-ribitylamino)uracil => 5-Amino-6-(1-D-ribitylamino)uracil. 5-Amino-6-(5'-phospho-D-ribitylamino)uracil + H2O <=> 5-Amino-6-(1-D-ribitylamino)uracil + Orthophosphate (R07280, EC 3.1.3.104). Catalysed by 5-amino-6-(5-phospho-D-ribitylamino)uracil phosphatase: QNI29_04905, QNI29_20520.
Step 5: New starting compound: D-Ribulose 5-phosphate => L-3,4-Dihydroxybutan-2-one 4-phosphate. D-Ribulose 5-phosphate <=> L-3,4-Dihydroxybutan-2-one 4-phosphate + Formate (R07281, EC 4.1.99.12). Catalysed by 3,4-dihydroxy 2-butanone 4-phosphate synthase / GTP cyclohydrolase II: QNI29_19960.
Step 6: 5-Amino-6-(1-D-ribitylamino)uracil + L-3,4-Dihydroxybutan-2-one 4-phosphate => 6,7-Dimethyl-8-(D-ribityl)lumazine. 5-Amino-6-(1-D-ribitylamino)uracil + L-3,4-Dihydroxybutan-2-one 4-phosphate <=> 6,7-Dimethyl-8-(D-ribityl)lumazine + 2 H2O + Orthophosphate (R04457, EC 2.5.1.78). Catalysed by 6,7-dimethyl-8-ribityllumazine synthase: ribE (QNI29_19955).
Step 7: 6,7-Dimethyl-8-(D-ribityl)lumazine => Riboflavin. 2 6,7-Dimethyl-8-(D-ribityl)lumazine <=> Riboflavin + 5-Amino-6-(1-D-ribitylamino)uracil (R00066, EC 2.5.1.9). Catalysed by riboflavin synthase: ribE (QNI29_19965).
Step 8: Riboflavin => FMN. ATP + Riboflavin <=> ADP + FMN (R00549, EC 2.7.1.26). Catalysed by riboflavin kinase / FMN adenylyltransferase: ribF (QNI29_10200).
Step 9: FMN => FAD. ATP + FMN <=> Diphosphate + FAD (R00161, EC 2.7.7.2). Catalysed by riboflavin kinase / FMN adenylyltransferase: ribF.

Menaquinone biosynthesis, chorismate (+ polyprenyl-PP) => menaquinol (module M00116, complete in this genome):
Step 1: Chorismate <=> Isochorismate (R01717, EC 5.4.4.2). Catalysed by menaquinone-specific isochorismate synthase: QNI29_16710.
Step 2: Isochorismate => 2-Succinyl-5-enolpyruvyl-6-hydroxy-3-cyclohexene-1-carboxylate. Isochorismate + 2-Oxoglutarate <=> 2-Succinyl-5-enolpyruvyl-6-hydroxy-3-cyclohexene-1-carboxylate + CO2 (R08165, EC 2.2.1.9). Catalysed by 2-succinyl-5-enolpyruvyl-6-hydroxy-3-cyclohexene-1-carboxylate synthase: menD (QNI29_16705).
Step 3: 2-Succinyl-5-enolpyruvyl-6-hydroxy-3-cyclohexene-1-carboxylate => (1R,6R)-6-Hydroxy-2-succinylcyclohexa-2,4-diene-1-carboxylate. 2-Succinyl-5-enolpyruvyl-6-hydroxy-3-cyclohexene-1-carboxylate <=> (1R,6R)-6-Hydroxy-2-succinylcyclohexa-2,4-diene-1-carboxylate + Pyruvate (R08166, EC 4.2.99.20). Catalysed by 2-succinyl-6-hydroxy-2,4-cyclohexadiene-1-carboxylate synthase: menH (QNI29_16700).
Step 4: (1R,6R)-6-Hydroxy-2-succinylcyclohexa-2,4-diene-1-carboxylate => 2-Succinylbenzoate. 2-Succinylbenzoate + H2O <=> (1R,6R)-6-Hydroxy-2-succinylcyclohexa-2,4-diene-1-carboxylate (R04031, EC 4.2.1.113). Catalysed by o-succinylbenzoate synthase: menC (QNI29_16685).
Step 5: 2-Succinylbenzoate => 2-Succinylbenzoyl-CoA. ATP + 2-Succinylbenzoate + CoA <=> AMP + Diphosphate + 2-Succinylbenzoyl-CoA (R04030, EC 6.2.1.26). Catalysed by o-succinylbenzoate---CoA ligase: QNI29_16690.
Step 6: 2-Succinylbenzoyl-CoA => 1,4-Dihydroxy-2-naphthoyl-CoA. 2-Succinylbenzoyl-CoA <=> 1,4-Dihydroxy-2-naphthoyl-CoA + H2O (R07263, EC 4.1.3.36). Catalysed by naphthoate synthase: menB (QNI29_16695).
Step 7: 1,4-Dihydroxy-2-naphthoyl-CoA => 1,4-Dihydroxy-2-naphthoate. 1,4-Dihydroxy-2-naphthoyl-CoA + H2O <=> 1,4-Dihydroxy-2-naphthoate + CoA (R07262, EC 3.1.2.28). Catalysed by 1,4-dihydroxy-2-naphthoyl-CoA hydrolase: QNI29_16740.
Step 8: 1,4-Dihydroxy-2-naphthoate + all-trans-Polyprenyl diphosphate => Demethylmenaquinol. all-trans-Polyprenyl diphosphate + 1,4-Dihydroxy-2-naphthoate <=> Demethylmenaquinol + Diphosphate + CO2 (R10757, EC 2.5.1.74). Catalysed by 1,4-dihydroxy-2-naphthoate polyprenyltransferase: QNI29_16715.
Step 9: Demethylmenaquinol => Menaquinol. Demethylmenaquinol + S-Adenosyl-L-methionine <=> Menaquinol + S-Adenosyl-L-homocysteine (R09736, EC 2.1.1.163). Catalysed by demethylmenaquinone methyltransferase / 2-methoxy-6-polyprenyl-1,4-benzoquinol methylase: QNI29_11550.

Heme biosynthesis, bacteria, glutamyl-tRNA => coproporphyrin III => heme (module M00926, complete in this genome):
Step 1: L-Glutamyl-tRNA(Glu) => (S)-4-Amino-5-oxopentanoate. L-Glutamyl-tRNA(Glu) + NADPH + H+ <=> (S)-4-Amino-5-oxopentanoate + tRNA(Glu) + NADP+ (R04109, EC 1.2.1.70). Catalysed by glutamyl-tRNA reductase: hemA (QNI29_15410).
Step 2: (S)-4-Amino-5-oxopentanoate => 5-Aminolevulinate. 5-Aminolevulinate <=> (S)-4-Amino-5-oxopentanoate (R02272, EC 5.4.3.8). Catalysed by glutamate-1-semialdehyde 2,1-aminomutase: QNI29_03120, hemL (QNI29_15385).
Step 3: 5-Aminolevulinate => Porphobilinogen. 2 5-Aminolevulinate <=> Porphobilinogen + 2 H2O (R00036, EC 4.2.1.24). Catalysed by porphobilinogen synthase: hemB (QNI29_15390).
Step 4: Porphobilinogen => Hydroxymethylbilane. 4 Porphobilinogen + H2O <=> Hydroxymethylbilane + 4 Ammonia (R00084, EC 2.5.1.61). Catalysed by hydroxymethylbilane synthase: hemC (QNI29_15400).
Step 5: Hydroxymethylbilane => Uroporphyrinogen III. Hydroxymethylbilane <=> Uroporphyrinogen III + H2O (R03165, EC 4.2.1.75). Catalysed by uroporphyrinogen-III synthase: QNI29_15395.
Step 6: Uroporphyrinogen III => Coproporphyrinogen III. Uroporphyrinogen III <=> Coproporphyrinogen III + 4 CO2 (R03197, EC 4.1.1.37). Catalysed by uroporphyrinogen decarboxylase: hemE (QNI29_04595).
Step 7: Coproporphyrinogen III => Coproporphyrin III. Coproporphyrinogen III + 3 Oxygen <=> Coproporphyrin III + 3 Hydrogen peroxide (R04178, EC 1.3.3.15). Catalysed by protoporphyrinogen/coproporphyrinogen III oxidase: hemY (QNI29_04605).
Step 8: Coproporphyrin III => Fe-coproporphyrin III. Fe-coproporphyrin III + 2 H+ <=> Coproporphyrin III + Fe2+ (R11329, EC 4.99.1.9). Catalysed by protoporphyrin/coproporphyrin ferrochelatase: hemH (QNI29_04600).
Step 9: Fe-coproporphyrin III => Heme. Fe-coproporphyrin III + 2 Hydrogen peroxide <=> Heme + 2 CO2 + 4 H2O (R11522, EC 1.3.98.5). Catalysed by hydrogen peroxide-dependent heme synthase: QNI29_19720.

Pyrimidine ribonucleotide biosynthesis, UMP => UDP/UTP,CDP/CTP (module M00052, complete in this genome):
Step 1: UMP <=> UDP. ATP + UMP <=> ADP + UDP (R00158, EC 2.7.4.22). Catalysed by uridylate kinase: pyrH (QNI29_10120).
Step 2: UDP <=> UTP. ATP + UDP <=> ADP + UTP (R00156, EC 2.7.4.6). Catalysed by nucleoside-diphosphate kinase: ndk (QNI29_11540).
Step 3: UTP => CTP. ATP + UTP + Ammonia <=> ADP + Orthophosphate + CTP (R00571, EC 6.3.4.2). Catalysed by CTP synthase: QNI29_19600. Alternatively: ATP + UTP + L-Glutamine + H2O <=> ADP + Orthophosphate + CTP + L-Glutamate (R00573, EC 6.3.4.2). Catalysed by CTP synthase: QNI29_19600.
Step 4: CTP <=> CDP. ATP + CDP <=> ADP + CTP (R00570, EC 2.7.4.6). Catalysed by nucleoside-diphosphate kinase: ndk.

NAD biosynthesis, aspartate => quinolinate => NAD (module M00115, complete in this genome):
Step 1: L-Aspartate => Iminoaspartate. L-Aspartate + Oxygen <=> Iminoaspartate + Hydrogen peroxide (R00481, EC 1.4.3.16). Catalysed by L-aspartate oxidase: nadB (QNI29_20220).
Step 2: Iminoaspartate => Quinolinate. Quinolinate + 2 H2O + Orthophosphate <=> Iminoaspartate + Glycerone phosphate (R04292, EC 2.5.1.72). Catalysed by quinolinate synthase: nadA (QNI29_20230).
Step 3: Quinolinate => Nicotinate D-ribonucleotide. Nicotinate D-ribonucleotide + Diphosphate + CO2 <=> Quinolinate + 5-Phospho-alpha-D-ribose 1-diphosphate (R03348, EC 2.4.2.19). Catalysed by nicotinate-nucleotide pyrophosphorylase (carboxylating): nadC (QNI29_20225).
Step 4: Nicotinate D-ribonucleotide => Deamino-NAD+. ATP + Nicotinate D-ribonucleotide <=> Diphosphate + Deamino-NAD+ (R03005, EC 2.7.7.18). Catalysed by nicotinate-nucleotide adenylyltransferase: QNI29_14855.
Step 5: Deamino-NAD+ => NAD+. ATP + Deamino-NAD+ + Ammonia <=> AMP + Diphosphate + NAD+ (R00189, EC 6.3.1.5). Catalysed by NAD+ synthase: nadE (QNI29_15180), nadE (QNI29_16585).

Pantothenate biosynthesis, valine/L-aspartate => pantothenate (module M00119, complete in this genome):
Step 1: L-Valine <=> 3-Methyl-2-oxobutanoic acid. L-Valine + 2-Oxoglutarate <=> 3-Methyl-2-oxobutanoic acid + L-Glutamate (R01214, EC 2.6.1.42). Catalysed by branched-chain amino acid aminotransferase: ilvE (QNI29_07960).
Step 2: 3-Methyl-2-oxobutanoic acid => 2-Dehydropantoate. 5,10-Methylenetetrahydrofolate + 3-Methyl-2-oxobutanoic acid + H2O <=> Tetrahydrofolate + 2-Dehydropantoate (R01226, EC 2.1.2.11). Catalysed by 3-methyl-2-oxobutanoate hydroxymethyltransferase: panB (QNI29_11415).
Step 3: 2-Dehydropantoate => (R)-Pantoate. (R)-Pantoate + NADP+ <=> 2-Dehydropantoate + NADPH + H+ (R02472, EC 1.1.1.169). Catalysed by 2-dehydropantoate 2-reductase: QNI29_09450.
Step 4: New starting compound: L-Aspartate => beta-Alanine. L-Aspartate <=> beta-Alanine + CO2 (R00489, EC 4.1.1.11). Catalysed by aspartate 1-decarboxylase: QNI29_11405.
Step 5: (R)-Pantoate + beta-Alanine => Pantothenate. ATP + (R)-Pantoate + beta-Alanine <=> AMP + Diphosphate + Pantothenate (R02473, EC 6.3.2.1). Catalysed by pantoate--beta-alanine ligase: panC (QNI29_11410).

Coenzyme A biosynthesis, pantothenate => CoA (module M00120, complete in this genome):
Step 1: Pantothenate => D-4'-Phosphopantothenate. ATP + Pantothenate <=> ADP + D-4'-Phosphopantothenate (R03018, EC 2.7.1.33). Catalysed by type I pantothenate kinase: coaA (QNI29_17525).
Step 2: D-4'-Phosphopantothenate => (R)-4'-Phosphopantothenoyl-L-cysteine. CTP + D-4'-Phosphopantothenate + L-Cysteine <=> CMP + Diphosphate + (R)-4'-Phosphopantothenoyl-L-cysteine (R04231, EC 6.3.2.5). Catalysed by phosphopantothenoylcysteine decarboxylase / phosphopantothenate---cysteine ligase: coaBC (QNI29_09700).
Step 3: (R)-4'-Phosphopantothenoyl-L-cysteine => Pantetheine 4'-phosphate. (R)-4'-Phosphopantothenoyl-L-cysteine <=> Pantetheine 4'-phosphate + CO2 (R03269, EC 4.1.1.36). Catalysed by phosphopantothenoylcysteine decarboxylase / phosphopantothenate---cysteine ligase: coaBC.
Step 4: Pantetheine 4'-phosphate => Dephospho-CoA. ATP + Pantetheine 4'-phosphate <=> Diphosphate + Dephospho-CoA (R03035, EC 2.7.7.3). Catalysed by pantetheine-phosphate adenylyltransferase: coaD (QNI29_09395).
Step 5: Dephospho-CoA => CoA. ATP + Dephospho-CoA <=> ADP + CoA (R00130, EC 2.7.1.24). Catalysed by dephospho-CoA kinase: coaE (QNI29_15755).

Adenine ribonucleotide biosynthesis, IMP => ADP,ATP (module M00049, complete in this genome):
Step 1: IMP => N6-(1,2-Dicarboxyethyl)-AMP. GTP + IMP + L-Aspartate <=> GDP + Orthophosphate + N6-(1,2-Dicarboxyethyl)-AMP (R01135, EC 6.3.4.4). Catalysed by adenylosuccinate synthase: QNI29_20765.
Step 2: N6-(1,2-Dicarboxyethyl)-AMP => AMP. N6-(1,2-Dicarboxyethyl)-AMP <=> Fumarate + AMP (R01083, EC 4.3.2.2). Catalysed by adenylosuccinate lyase: purB (QNI29_01960).
Step 3: AMP => ADP. ATP + AMP <=> 2 ADP (R00127, EC 2.7.4.3). Catalysed by adenylate kinase: QNI29_00835.
Step 4: ADP => ATP. ATP + NDP <=> ADP + Nucleoside triphosphate (R00331, EC 2.7.4.6). Catalysed by nucleoside-diphosphate kinase: ndk.

C1-unit interconversion, prokaryotes (module M00140, complete in this genome):
Step 1: Tetrahydrofolate => 5,10-Methylenetetrahydrofolate. 5,10-Methylenetetrahydrofolate + Glycine + H2O <=> Tetrahydrofolate + L-Serine (R00945, EC 2.1.2.1). Catalysed by glycine hydroxymethyltransferase: glyA (QNI29_19470).
Step 2: 5,10-Methylenetetrahydrofolate <=> 5,10-Methenyltetrahydrofolate. 5,10-Methylenetetrahydrofolate + NADP+ <=> 5,10-Methenyltetrahydrofolate + NADPH (R01220, EC 1.5.1.5). Catalysed by methylenetetrahydrofolate dehydrogenase (NADP+) / methenyltetrahydrofolate cyclohydrolase: folD (QNI29_14160).
Step 3: 5,10-Methenyltetrahydrofolate <=> 10-Formyltetrahydrofolate. 5,10-Methenyltetrahydrofolate + H2O <=> 10-Formyltetrahydrofolate + H+ (R01655, EC 3.5.4.9). Catalysed by methylenetetrahydrofolate dehydrogenase (NADP+) / methenyltetrahydrofolate cyclohydrolase: folD.
Step 4: 10-Formyltetrahydrofolate => Tetrahydrofolate. Tetrahydrofolate + Formate + ATP <=> ADP + Orthophosphate + 10-Formyltetrahydrofolate (R00943, EC 6.3.4.3). Catalysed by formate--tetrahydrofolate ligase: QNI29_11210.

Lipoic acid biosynthesis, animals and bacteria, octanoyl-ACP => dihydrolipoyl-H => dihydrolipoyl-E2 (module M00883, complete in this genome):
Step 1: Octanoyl-[acp] => [Glycine cleavage system H]-N6-octanoyl-L-lysine. Octanoyl-[acp] + Glycine cleavage system H <=> [Glycine cleavage system H]-N6-octanoyl-L-lysine + Acyl-carrier protein (R12428, EC 2.3.1.181). Catalysed by lipoyl(octanoyl) transferase: QNI29_16945.
Step 2: [Glycine cleavage system H]-N6-octanoyl-L-lysine => Dihydrolipoylprotein. [Glycine cleavage system H]-N6-octanoyl-L-lysine + [Fe-S] cluster scaffold protein carrying a [4Fe-4S]2+ cluster + 2 S-Adenosyl-L-methionine + 2 Reduced [2Fe-2S] ferredoxin + 8 H+ <=> Dihydrolipoylprotein + [Fe-S] cluster scaffold protein + 2 Hydrogen sulfide + 4 Fe2+ + 2 L-Methionine + 2 5'-Deoxyadenosine + 2 Oxidized [2Fe-2S] ferredoxin (R12424, EC 2.8.1.8). Catalysed by lipoyl synthase: lipA (QNI29_16940).
Step 3: Dihydrolipoylprotein => Enzyme N6-(dihydrolipoyl)lysine. Dihydrolipoylprotein + Lipoyl-carrier protein E2 <=> Glycine cleavage system H + Enzyme N6-(dihydrolipoyl)lysine (R12432, EC 2.3.1.204). Catalysed by lipoyl-[GcvH]:protein N-lipoyltransferase: QNI29_19710.

Heme biosynthesis, plants and bacteria, glutamate => heme (module M00121, partly present):
Step 1: L-Glutamate => L-Glutamyl-tRNA(Glu). tRNA(Glu) + L-Glutamate + ATP <=> L-Glutamyl-tRNA(Glu) + Diphosphate + AMP (R05578, EC 6.1.1.24). Catalysed by nondiscriminating glutamyl-tRNA synthetase: gltX (QNI29_00615).
Step 2: L-Glutamyl-tRNA(Glu) => (S)-4-Amino-5-oxopentanoate. Reaction R04109 (hemA), as in step 1 of module M00926.
Step 3: (S)-4-Amino-5-oxopentanoate => 5-Aminolevulinate. Reaction R02272 (QNI29_03120, hemL), as in step 2 of module M00926.
Step 4: 5-Aminolevulinate => Porphobilinogen. Reaction R00036 (hemB), as in step 3 of module M00926.
Step 5: Porphobilinogen => Hydroxymethylbilane. Reaction R00084 (hemC), as in step 4 of module M00926.
Step 6: Hydroxymethylbilane => Uroporphyrinogen III. Reaction R03165 (QNI29_15395), as in step 5 of module M00926.
Step 7: Uroporphyrinogen III => Coproporphyrinogen III. Reaction R03197 (hemE), as in step 6 of module M00926.
Step 8: Coproporphyrinogen III => Protoporphyrinogen IX. Reaction R03220 or R06895. No gene is listed for this step.
Step 9: Protoporphyrinogen IX => Protoporphyrin. Protoporphyrinogen IX + 3 Oxygen <=> Protoporphyrin + 3 Hydrogen peroxide (R03222, EC 1.3.3.4). Catalysed by protoporphyrinogen/coproporphyrinogen III oxidase: hemY.
Step 10: Protoporphyrin => Heme. Protoporphyrin + Fe2+ <=> Heme + 2 H+ (R00310, EC 4.98.1.1). Catalysed by protoporphyrin/coproporphyrin ferrochelatase: hemH.

Pimeloyl-ACP biosynthesis, BioC-BioH pathway, malonyl-ACP => pimeloyl-ACP (module M00572, partly present):
Step 1: Malonyl-[acyl-carrier protein] => Malonyl-[acp] methyl ester. Reaction R09543. No gene is listed for this step.
Step 2: Malonyl-[acp] methyl ester => 3-Ketoglutaryl-[acp] methyl ester. Malonyl-[acp] methyl ester + Malonyl-[acyl-carrier protein] <=> 3-Ketoglutaryl-[acp] methyl ester + CO2 + Acyl-carrier protein (R10115, EC 2.3.1.179). Catalysed by 3-oxoacyl-[acyl-carrier-protein] synthase II: fabF (QNI29_04975).
Step 3: 3-Ketoglutaryl-[acp] methyl ester => 3-Hydroxyglutaryl-[acp] methyl ester. 3-Ketoglutaryl-[acp] methyl ester + NADPH + H+ <=> 3-Hydroxyglutaryl-[acp] methyl ester + NADP+ (R10116, EC 1.1.1.100). Catalysed by 3-oxoacyl-[acyl-carrier protein] reductase: fabG (QNI29_01340), QNI29_04760, QNI29_05445, fabG (QNI29_09800), QNI29_10310, QNI29_15935.
Step 4: 3-Hydroxyglutaryl-[acp] methyl ester => Enoylglutaryl-[acp] methyl ester. 3-Hydroxyglutaryl-[acp] methyl ester <=> Enoylglutaryl-[acp] methyl ester + H2O (R10117, EC 4.2.1.59). Catalysed by 3-hydroxyacyl-[acyl-carrier-protein] dehydratase: fabZ (QNI29_19340).
Step 5: Enoylglutaryl-[acp] methyl ester => Glutaryl-[acp] methyl ester. Enoylglutaryl-[acp] methyl ester + NADPH + H+ <=> Glutaryl-[acp] methyl ester + NADP+ (R10118, EC 1.3.1.10). Catalysed by enoyl-[acyl-carrier protein] reductase I: fabI (QNI29_05145), fabI (QNI29_16520).
Step 6: Glutaryl-[acp] methyl ester => 3-Ketopimeloyl-[acp] methyl ester. Glutaryl-[acp] methyl ester + Malonyl-[acyl-carrier protein] <=> 3-Ketopimeloyl-[acp] methyl ester + CO2 + Acyl-carrier protein (R10119, EC 2.3.1.179). Catalysed by 3-oxoacyl-[acyl-carrier-protein] synthase II: fabF.
Step 7: 3-Ketopimeloyl-[acp] methyl ester => 3-Hydroxypimeloyl-[acp] methyl ester. 3-Ketopimeloyl-[acp] methyl ester + NADPH + H+ <=> 3-Hydroxypimeloyl-[acp] methyl ester + NADP+ (R10120, EC 1.1.1.100). Catalysed by 3-oxoacyl-[acyl-carrier protein] reductase: fabG, QNI29_04760, QNI29_05445, QNI29_10310, QNI29_15935.
Step 8: 3-Hydroxypimeloyl-[acp] methyl ester => Enoylpimeloyl-[acp] methyl ester. 3-Hydroxypimeloyl-[acp] methyl ester <=> Enoylpimeloyl-[acp] methyl ester + H2O (R10121, EC 4.2.1.59). Catalysed by 3-hydroxyacyl-[acyl-carrier-protein] dehydratase: fabZ.
Step 9: Enoylpimeloyl-[acp] methyl ester => Pimeloyl-[acyl-carrier protein] methyl ester. Enoylpimeloyl-[acp] methyl ester + NADPH + H+ <=> Pimeloyl-[acyl-carrier protein] methyl ester + NADP+ (R10122, EC 1.3.1.10). Catalysed by enoyl-[acyl-carrier protein] reductase I: fabI.
Step 10: Pimeloyl-[acyl-carrier protein] methyl ester => Pimeloyl-[acyl-carrier protein]. Reaction R09725. No gene is listed for this step.

Tetrahydrofolate biosynthesis, mediated by ribA and trpF, GTP => THF (module M00840, partly present):
Step 1: GTP => 2,5-Diamino-6-(5-phospho-D-ribosylamino)pyrimidin-4(3H)-one. Reaction R00425 (QNI29_19960), as in step 1 of module M00125.
Step 2: 2,5-Diamino-6-(5-phospho-D-ribosylamino)pyrimidin-4(3H)-one => Dihydroneopterin phosphate. Reaction R11072. No gene is listed for this step.
Step 3: Dihydroneopterin phosphate => 7,8-Dihydroneopterin. Reaction R04621. No gene is listed for this step.
Step 4: 7,8-Dihydroneopterin => 6-(Hydroxymethyl)-7,8-dihydropterin. 7,8-Dihydroneopterin <=> Glycolaldehyde + 6-(Hydroxymethyl)-7,8-dihydropterin (R03504, EC 4.1.2.25). Catalysed by 7,8-dihydroneopterin aldolase/epimerase/oxygenase: folB (QNI29_00475).
Step 5: 6-(Hydroxymethyl)-7,8-dihydropterin => 6-Hydroxymethyl-7,8-dihydropterin diphosphate. ATP + 6-(Hydroxymethyl)-7,8-dihydropterin <=> AMP + 6-Hydroxymethyl-7,8-dihydropterin diphosphate (R03503, EC 2.7.6.3). Catalysed by 2-amino-4-hydroxy-6-hydroxymethyldihydropteridine diphosphokinase: folK (QNI29_00480).
Step 6: From the product of step 4: 6-(Hydroxymethyl)-7,8-dihydropterin => Dihydropteroate. 6-(Hydroxymethyl)-7,8-dihydropterin + 4-Aminobenzoate <=> Dihydropteroate + H2O (R03066, EC 2.5.1.15). Catalysed by dihydropteroate synthase: folP (QNI29_00470).
Step 7: From the product of step 5: 6-Hydroxymethyl-7,8-dihydropterin diphosphate => Dihydropteroate. 6-Hydroxymethyl-7,8-dihydropterin diphosphate + 4-Aminobenzoate <=> Diphosphate + Dihydropteroate (R03067, EC 2.5.1.15). Catalysed by dihydropteroate synthase: folP.
Step 8: Dihydropteroate => Dihydrofolate. ATP + Dihydropteroate + L-Glutamate <=> ADP + Orthophosphate + Dihydrofolate (R02237, EC 6.3.2.12, 6.3.2.17). Catalysed by dihydrofolate synthase / folylpolyglutamate synthase: QNI29_15350.
Step 9: Dihydrofolate <=> Tetrahydrofolate. Tetrahydrofolate + NAD+ <=> Dihydrofolate + NADH + H+ (R00936, EC 1.5.1.3). Catalysed by dihydrofolate reductase: QNI29_11190. Alternatively: Tetrahydrofolate + NADP+ <=> Dihydrofolate + NADPH + H+ (R00939, EC 1.5.1.3). Catalysed by dihydrofolate reductase: QNI29_11190.

De novo pyrimidine biosynthesis, glutamine (+ PRPP) => UMP (module M00051, partly present):
Step 1: L-Glutamine => Carbamoyl phosphate. 2 ATP + L-Glutamine + HCO3- + H2O <=> 2 ADP + Orthophosphate + L-Glutamate + Carbamoyl phosphate (R00575, EC 6.3.5.5). Catalysed by carbamoyl-phosphate synthase large subunit: carB (QNI29_09635), carB (QNI29_13810); carbamoyl-phosphate synthase small subunit: QNI29_09630, QNI29_13815.
Step 2: Carbamoyl phosphate => N-Carbamoyl-L-aspartate. Carbamoyl phosphate + L-Aspartate <=> Orthophosphate + N-Carbamoyl-L-aspartate (R01397, EC 2.1.3.2). Catalysed by aspartate carbamoyltransferase catalytic subunit: QNI29_09620.
Step 3: N-Carbamoyl-L-aspartate => (S)-Dihydroorotate. (S)-Dihydroorotate + H2O <=> N-Carbamoyl-L-aspartate (R01993, EC 3.5.2.3). Catalysed by dihydroorotase: QNI29_09625.
Step 4: (S)-Dihydroorotate => Orotate. (S)-Dihydroorotate + NAD+ <=> Orotate + H+ + NADH (R01869, EC 1.3.1.14). Catalysed by dihydroorotate dehydrogenase electron transfer subunit: QNI29_09640; dihydroorotate dehydrogenase (NAD+) catalytic subunit: QNI29_09645.
Step 5: Orotate + 5-Phospho-alpha-D-ribose 1-diphosphate => Orotidine 5'-phosphate. Orotidine 5'-phosphate + Diphosphate <=> Orotate + 5-Phospho-alpha-D-ribose 1-diphosphate (R01870, EC 2.4.2.10). Catalysed by orotate phosphoribosyltransferase: pyrE (QNI29_09655).
Step 6: Orotidine 5'-phosphate => UMP. Orotidine 5'-phosphate <=> UMP + CO2 (R00965, EC 4.1.1.23). Catalysed by orotidine-5'-phosphate decarboxylase: pyrF (QNI29_09650).

NAD biosynthesis, tryptophan => quinolinate => NAD (module M00912, partly present):
Step 1: L-Tryptophan => L-Formylkynurenine. L-Tryptophan + Oxygen <=> L-Formylkynurenine (R00678, EC 1.13.11.11). Catalysed by tryptophan 2,3-dioxygenase: QNI29_20110.
Step 2: L-Formylkynurenine => L-Kynurenine. Reaction R01959. No gene is listed for this step.
Step 3: L-Kynurenine => 3-Hydroxy-L-kynurenine. Reaction R01960. No gene is listed for this step.
Step 4: 3-Hydroxy-L-kynurenine => 3-Hydroxyanthranilate. 3-Hydroxy-L-kynurenine + H2O <=> 3-Hydroxyanthranilate + L-Alanine (R02668, EC 3.7.1.3). Catalysed by kynureninase: kynU (QNI29_20115).
Step 5: 3-Hydroxyanthranilate => 2-Amino-3-carboxymuconate semialdehyde. Reaction R02665. No gene is listed for this step.
Step 6: 2-Amino-3-carboxymuconate semialdehyde => Quinolinate. Quinolinate + H2O <=> 2-Amino-3-carboxymuconate semialdehyde (R04293). Non-enzymatic.
Step 7: Quinolinate => Nicotinate D-ribonucleotide. Reaction R03348 (nadC), as in step 3 of module M00115.
Step 8: Nicotinate D-ribonucleotide => Deamino-NAD+. Reaction R03005 (QNI29_14855), as in step 4 of module M00115.
Step 9: Deamino-NAD+ => NAD+. Reaction R00189 (nadE), as in step 5 of module M00115.

Further reactions:
- Adenylyl-[sulfur-carrier protein] => Thiocarboxy-[sulfur-carrier protein]. [Enzyme]-S-sulfanylcysteine + Adenylyl-[sulfur-carrier protein] + Reduced acceptor <=> AMP + Thiocarboxy-[sulfur-carrier protein] + [Enzyme]-cysteine + Acceptor (R07461, EC 2.8.1.4). Catalysed by tRNA uracil 4-sulfurtransferase: thiI (QNI29_16005).
- 4-Amino-2-methyl-5-(phosphooxymethyl)pyrimidine => 4-Amino-5-hydroxymethyl-2-methylpyrimidine diphosphate. ATP + 4-Amino-2-methyl-5-(phosphooxymethyl)pyrimidine <=> ADP + 4-Amino-5-hydroxymethyl-2-methylpyrimidine diphosphate (R04509, EC 2.7.4.7). Catalysed by hydroxymethylpyrimidine/phosphomethylpyrimidine kinase: thiD (QNI29_07900).
- 4-Amino-5-hydroxymethyl-2-methylpyrimidine diphosphate + 2-(2-Carboxy-4-methylthiazol-5-yl)ethyl phosphate => Thiamin monophosphate. 4-Amino-5-hydroxymethyl-2-methylpyrimidine diphosphate + 2-(2-Carboxy-4-methylthiazol-5-yl)ethyl phosphate <=> Thiamin monophosphate + Diphosphate + CO2 (R10712, EC 2.5.1.3). Catalysed by thiamine-phosphate pyrophosphorylase: thiE (QNI29_07890).
- 2-Methoxy-6-all-trans-polyprenyl-1,4-benzoquinol => 5-Methoxy-2-methyl-3-(all-trans-polyprenyl)benzene-1,4-diol. S-Adenosyl-L-methionine + 2-Methoxy-6-all-trans-polyprenyl-1,4-benzoquinol <=> S-Adenosyl-L-homocysteine + 5-Methoxy-2-methyl-3-(all-trans-polyprenyl)benzene-1,4-diol (R09737, EC 2.1.1.201). Catalysed by demethylmenaquinone methyltransferase / 2-methoxy-6-polyprenyl-1,4-benzoquinol methylase: QNI29_11550.
- Cob(II)yrinate a,c diamide => Adenosyl cobyrinate a,c diamide. 2 ATP + 2 Cob(II)yrinate a,c diamide + [Reduced NADPH---hemoprotein reductase] <=> 2 Triphosphate + 2 Adenosyl cobyrinate a,c diamide + [Oxidized NADPH---hemoprotein reductase] (R12184, EC 2.5.1.17). Catalysed by cob(I)alamin adenosyltransferase: QNI29_03140.
- D-Glucose 1-phosphate => UDP-glucose. UTP + D-Glucose 1-phosphate <=> Diphosphate + UDP-glucose (R00289, EC 2.7.7.9). Catalysed by UTP--glucose-1-phosphate uridylyltransferase: galU (QNI29_18240), galU (QNI29_18460).
- UDP-glucose => UDP-glucuronate. UDP-glucose + H2O + 2 NAD+ <=> UDP-glucuronate + 2 NADH + 2 H+ (R00286, EC 1.1.1.22). Catalysed by UDPglucose 6-dehydrogenase: QNI29_20345.
- Thiamine => Thiamin diphosphate. ATP + Thiamine <=> AMP + Thiamin diphosphate (R00619, EC 2.7.6.2). Catalysed by thiamine pyrophosphokinase: QNI29_09740.
- Dethiobiotin => Biotin. Dethiobiotin + Sulfur donor + 2 S-Adenosyl-L-methionine + 2 e- + 2 H+ <=> Biotin + 2 L-Methionine + 2 5'-Deoxyadenosine (R01078, EC 2.8.1.6). Catalysed by biotin synthase: bioB (QNI29_17810).
- (2R)-O-Phospho-3-sulfolactate => (2R)-3-Sulfolactate. (2R)-O-Phospho-3-sulfolactate + H2O <=> (2R)-3-Sulfolactate + Orthophosphate (R05789, EC 3.1.3.71). Catalysed by 2-phosphosulfolactate phosphatase: QNI29_12660.
- 3-Aminopropanal => beta-Alanine. 3-Aminopropanal + NAD+ + H2O <=> beta-Alanine + NADH + H+ (R00904, EC 1.2.1.3). Catalysed by aldehyde dehydrogenase (NAD+): QNI29_02240, QNI29_12095, QNI29_13630, QNI29_13960.
- [Lipoyl-carrier protein E2]-N6-octanoyl-L-lysine => Enzyme N6-(dihydrolipoyl)lysine. [Lipoyl-carrier protein E2]-N6-octanoyl-L-lysine + [Fe-S] cluster scaffold protein carrying a [4Fe-4S]2+ cluster + 2 S-Adenosyl-L-methionine + 2 Reduced [2Fe-2S] ferredoxin + 8 H+ <=> Enzyme N6-(dihydrolipoyl)lysine + [Fe-S] cluster scaffold protein + 2 Hydrogen sulfide + 4 Fe2+ + 2 L-Methionine + 2 5'-Deoxyadenosine + 2 Oxidized [2Fe-2S] ferredoxin (R12423, EC 2.8.1.8). Catalysed by lipoyl synthase: lipA.
- D-Ribose 5-phosphate + D-Glyceraldehyde 3-phosphate + L-Glutamine => Pyridoxal phosphate. D-Ribose 5-phosphate + D-Glyceraldehyde 3-phosphate + L-Glutamine <=> Pyridoxal phosphate + L-Glutamate + 3 H2O + Orthophosphate (R10089, EC 4.3.3.6). Catalysed by pyridoxal 5'-phosphate synthase pdxS subunit: pdxS (QNI29_00060); pyridoxal 5'-phosphate synthase pdxT subunit: pdxT (QNI29_00065).
- Chorismate => 4-Amino-4-deoxychorismate. Chorismate + L-Glutamine <=> 4-Amino-4-deoxychorismate + L-Glutamate (R01716, EC 2.6.1.85). Catalysed by para-aminobenzoate synthetase component II: QNI29_12065; para-aminobenzoate synthetase / 4-amino-4-deoxychorismate lyase: pabB (QNI29_12060).
- 4-Amino-4-deoxychorismate => 4-Aminobenzoate. 4-Amino-4-deoxychorismate <=> 4-Aminobenzoate + Pyruvate (R05553, EC 4.1.3.38). Catalysed by para-aminobenzoate synthetase / 4-amino-4-deoxychorismate lyase: pabB.
- Phylloquinone => Phylloquinol. Phylloquinone + NADH + H+ <=> Phylloquinol + NAD+ (R03816, EC 1.6.5.2). Catalysed by NAD(P)H dehydrogenase (quinone): wrbA (QNI29_04285).
- Heme => Heme O. Heme + H2O + trans,trans-Farnesyl diphosphate <=> Heme O + Diphosphate (R07411, EC 2.5.1.141). Catalysed by heme o synthase: cyoE (QNI29_09290).
- Heme O => Heme A. Heme O + H2O + 2 Acceptor <=> Heme A + 2 Reduced acceptor (R07412, EC 1.17.99.9). Catalysed by heme a synthase: QNI29_09285.
- GTP => 7,8-Dihydroneopterin 3'-triphosphate. GTP + H2O <=> 7,8-Dihydroneopterin 3'-triphosphate + Formate (R00424, EC 3.5.4.16). Catalysed by GTP cyclohydrolase IB: folE2 (QNI29_10600).
- 7,8-Dihydroneopterin 3'-triphosphate => 6-Pyruvoyltetrahydropterin. 7,8-Dihydroneopterin 3'-triphosphate <=> 6-Pyruvoyltetrahydropterin + Triphosphate (R04286, EC 4.2.3.12). Catalysed by 6-pyruvoyltetrahydropterin/6-carboxytetrahydropterin synthase: queD (QNI29_02790).
- 4-Methyl-5-(2-phosphooxyethyl)thiazole + 4-Amino-5-hydroxymethyl-2-methylpyrimidine diphosphate => Thiamin monophosphate. 4-Amino-5-hydroxymethyl-2-methylpyrimidine diphosphate + 4-Methyl-5-(2-phosphooxyethyl)thiazole <=> Diphosphate + Thiamin monophosphate (R03223, EC 2.5.1.3). Catalysed by thiamine-phosphate pyrophosphorylase: thiE.
- Menaquinone => Menaquinol. Menaquinone + H+ + NADH <=> Menaquinol + NAD+ (R02964, EC 1.6.5.2). Catalysed by NAD(P)H dehydrogenase (quinone): wrbA.
- NAD+ => NADP+. ATP + NAD+ <=> ADP + NADP+ (R00104, EC 2.7.1.23). Catalysed by NAD+ kinase: QNI29_05100, QNI29_15990.
- Dihydrofolate <=> Folate. Dihydrofolate + NAD+ <=> Folate + NADH + H+ (R02235, EC 1.5.1.3). Catalysed by dihydrofolate reductase: QNI29_11190.
- Folate => Tetrahydrofolate. Tetrahydrofolate + 2 NAD+ <=> Folate + 2 NADH + 2 H+ (R00937, EC 1.5.1.3). Catalysed by dihydrofolate reductase: QNI29_11190.
- Tetrahydrofolate <=> THF-L-glutamate. ATP + Tetrahydrofolate + L-Glutamate <=> ADP + Orthophosphate + THF-L-glutamate (R00942, EC 6.3.2.17). Catalysed by dihydrofolate synthase / folylpolyglutamate synthase: QNI29_15350.
- Folate => Tetrahydrofolate. Tetrahydrofolate + 2 NADP+ <=> Folate + 2 NADPH + 2 H+ (R00940, EC 1.5.1.3). Catalysed by dihydrofolate reductase: QNI29_11190.
- Dihydrofolate <=> Folate. Dihydrofolate + NADP+ <=> Folate + NADPH + H+ (R02236, EC 1.5.1.3). Catalysed by dihydrofolate reductase: QNI29_11190.
- Thiamine => 5-(2-Hydroxyethyl)-4-methylthiazole + 4-Amino-5-hydroxymethyl-2-methylpyrimidine. Thiamine + H2O <=> 4-Amino-5-hydroxymethyl-2-methylpyrimidine + 5-(2-Hydroxyethyl)-4-methylthiazole + H+ (R02133, EC 3.5.99.2). Catalysed by thiaminase (transcriptional activator TenA): tenA (QNI29_07905).
- 4-Amino-5-hydroxymethyl-2-methylpyrimidine => 4-Amino-2-methyl-5-(phosphooxymethyl)pyrimidine. ATP + 4-Amino-5-hydroxymethyl-2-methylpyrimidine <=> ADP + 4-Amino-2-methyl-5-(phosphooxymethyl)pyrimidine (R03471, EC 2.7.1.49). Catalysed by hydroxymethylpyrimidine/phosphomethylpyrimidine kinase: thiD.
- 5-(2-Hydroxyethyl)-4-methylthiazole => 4-Methyl-5-(2-phosphooxyethyl)thiazole. ATP + 5-(2-Hydroxyethyl)-4-methylthiazole <=> ADP + 4-Methyl-5-(2-phosphooxyethyl)thiazole (R04448, EC 2.7.1.50). Catalysed by hydroxyethylthiazole kinase: thiM (QNI29_07895).
- Enzyme N6-(dihydrolipoyl)lysine <=> Enzyme N6-(lipoyl)lysine. Enzyme N6-(dihydrolipoyl)lysine + NAD+ <=> Enzyme N6-(lipoyl)lysine + NADH + H+ (R07618, EC 1.8.1.4). Catalysed by dihydrolipoyl dehydrogenase: lpdA (QNI29_09155), QNI29_12955, lpdA (QNI29_14060).
- Pyridoxal <=> Pyridoxal phosphate. ATP + Pyridoxal <=> ADP + Pyridoxal phosphate (R00174, EC 2.7.1.35). Catalysed by pyridoxine kinase: thiD (QNI29_01065).
- L-Methionine => S-Adenosyl-L-methionine. Orthophosphate + Diphosphate + S-Adenosyl-L-methionine <=> ATP + L-Methionine + H2O (R00177, EC 2.5.1.6). Catalysed by S-adenosylmethionine synthetase: metK (QNI29_16425).
- Nicotinate => Nicotinate D-ribonucleotide. Nicotinate D-ribonucleotide + Diphosphate + ADP + Orthophosphate <=> Nicotinate + 5-Phospho-alpha-D-ribose 1-diphosphate + ATP + H2O + H+ (R01724, EC 6.3.4.21). Catalysed by nicotinate phosphoribosyltransferase: QNI29_16140.
- Cob(I)alamin => Cobamide coenzyme. ATP + Cob(I)alamin <=> Triphosphate + Cobamide coenzyme (R01492, EC 2.5.1.17). Catalysed by cob(I)alamin adenosyltransferase: QNI29_03140.
- Pyridoxine <=> Pyridoxine phosphate. ATP + Pyridoxine <=> ADP + Pyridoxine phosphate (R01909, EC 2.7.1.35). Catalysed by pyridoxine kinase: thiD.
- L-Cysteine => [Enzyme]-S-sulfanylcysteine. [Enzyme]-cysteine + L-Cysteine <=> [Enzyme]-S-sulfanylcysteine + L-Alanine (R07460, EC 2.8.1.7). Catalysed by cysteine desulfurase: QNI29_15020, QNI29_16010, QNI29_20215.
- Octanoic acid => [Lipoyl-carrier protein E2]-N6-octanoyl-L-lysine. ATP + Octanoic acid + Lipoyl-carrier protein E2 <=> [Lipoyl-carrier protein E2]-N6-octanoyl-L-lysine + AMP + Diphosphate (R12429, EC 6.3.1.20). Catalysed by lipoate---protein ligase: QNI29_04625.
- 7,8-Dihydrobiopterin => Tetrahydrobiopterin. Tetrahydrobiopterin + NADP+ <=> 7,8-Dihydrobiopterin + NADPH + H+ (R11765, EC 1.5.1.3). Catalysed by dihydrofolate reductase: QNI29_11190.
- THF-polyglutamate <=> THF-polyglutamate. ATP + THF-polyglutamate(n) + L-Glutamate <=> ADP + Orthophosphate + THF-polyglutamate(n+1) (R04241, EC 6.3.2.17). Catalysed by dihydrofolate synthase / folylpolyglutamate synthase: QNI29_15350.

Modules complete in this genome:
- Riboflavin biosynthesis, plants and bacteria, GTP => riboflavin/FMN/FAD (M00125)
- Adenine ribonucleotide biosynthesis, IMP => ADP,ATP (M00049)
- Pyrimidine ribonucleotide biosynthesis, UMP => UDP/UTP,CDP/CTP (M00052)
- C1-unit interconversion, prokaryotes (M00140)
- NAD biosynthesis, aspartate => quinolinate => NAD (M00115)
- Menaquinone biosynthesis, chorismate (+ polyprenyl-PP) => menaquinol (M00116)
- Pantothenate biosynthesis, valine/L-aspartate => pantothenate (M00119)
- Coenzyme A biosynthesis, pantothenate => CoA (M00120)
- Lipoic acid biosynthesis, animals and bacteria, octanoyl-ACP => dihydrolipoyl-H => dihydrolipoyl-E2 (M00883)
- Heme biosynthesis, bacteria, glutamyl-tRNA => coproporphyrin III => heme (M00926)
- Pyridoxal phosphate biosynthesis, R5P + glyceraldehyde-3P + glutamine => pyridoxal-P (M00916)
